Glyoxylate and dicarboxylate metabolism in Nitratifractor salsuginis DSM 16511
Subsystem of KBase model GCF_000186245.1, a genome-scale metabolic model of Nitratifractor salsuginis DSM 16511. It holds 6 reactions and 8 genes.
The model file names no subsystems; reactions are grouped by the subsystem or pathway that their identifiers have in BiGG, VMH, KEGG or MetaCyc, so a group may be only a fragment of its pathway.

1. (R,R)-tartrate hydro-lyase (oxaloacetate-forming), EC 4.2.1.32
   Tartrate → H2O + Oxaloacetate  (cytosol)
   Genes: NITSA_RS01835

2. aldehyde dehydrogenase (glyoxylate, NAD)
   H2O + NAD + Glyoxalate ⇌ NADH + 2 H+ + Oxalate  (cytosol)
   Genes: NITSA_RS08060

3. hydrogen-peroxide:hydrogen-peroxide oxidoreductase, EC 1.11.1.21, 1.11.1.6
   2 H2O2 → 2 H2O + O2  (cytosol)
   Genes: NITSA_RS00965

4. 10-Formyltetrahydrofolate amidohydrolase, EC 3.5.1.10
   H2O + 10-Formyltetrahydrofolate → Formate + H+ + Tetrahydrofolate  (cytosol)
   Genes: NITSA_RS03000

5. Formate:NAD+ oxidoreductase, EC 1.17.1.9, 1.2.1.2
   NAD + Formate → NADH + CO2  (cytosol)
   Genes: NITSA_RS08890 and NITSA_RS09510

6. 2-Phosphoglycolate phosphohydrolase, EC 3.1.3.18
   H2O + 2-Phosphoglycolate → Phosphate + Glycolate  (cytosol)
   Genes: NITSA_RS03025 and NITSA_RS08870

Genes: NITSA_RS01835, NITSA_RS08060, NITSA_RS00965, NITSA_RS03000, NITSA_RS08890, NITSA_RS09510, NITSA_RS03025, NITSA_RS08870